One subsystem of SRR9219989.asm1 (Gibbons-Lab/2021_microbiome_course_data), a genome-scale metabolic model of an organism or community that the file does not name: 38 reactions and 46 genes.
The model file names no subsystems; reactions are grouped by the subsystem or pathway that their identifiers have in BiGG, VMH, KEGG or MetaCyc, so a group may be only a fragment of its pathway.

1. D-alanine-D-alanine dipeptidase, EC 3.4.13.22
   D-Alanyl-D-alanine + H2O => 2 D-Alanine  (cytosol)
   Genes: k141_263_15 or k141_57_79

2. Murein D,D-endopeptidase (murein3px4p) (periplasm)
   H2O + Two disacharide linked murein units, tripeptide crosslinked tetrapeptide (A2pm->D-ala) (middle of chain) => Two linked disacharide tetrapeptide and tripeptide murein units (uncrosslinked, middle of chain)  (periplasm)
   Genes: k141_112_5 or k141_192_241 or k141_192_37 or k141_221_108 or k141_263_10 or k141_270_78 or k141_27_83

3. Murein lytic transglycosylase (murein4p3p) (periplasm)
   Two linked disacharide tetrapeptide and tripeptide murein units (uncrosslinked, middle of chain) => N-Acetyl-D-glucosamine(anhydrous)N-Acetylmuramyl-tripeptide + N-Acetyl-D-glucosamine(anhydrous)N-Acetylmuramyl-tetrapeptide  (periplasm)
   Genes: k141_149_52 or k141_182_6 or k141_189_52 or k141_237_55 or k141_264_64 or k141_36_12 or k141_4_148 or k141_56_9

4. N-Acetyl-D-glucosamine(anhydrous)N-Acetylmuramyl-tripeptide amidase (periplasm)
   N-Acetyl-D-glucosamine(anhydrous)N-Acetylmuramyl-tripeptide + H2O => L-alanine-D-glutamate-meso-2,6-diaminoheptanedioate + N-Acetyl-D-glucosamine(anhydrous)N-Acetylmuramic acid  (periplasm)
   Genes: k141_143_70 or k141_189_51 or k141_252_100 or k141_61_33

5. Tripeptide (LalaDgluMdap) transport via ABC system (periplasm)
   L-alanine-D-glutamate-meso-2,6-diaminoheptanedioate [periplasm] + ATP [cytosol] + H2O [cytosol] => L-alanine-D-glutamate-meso-2,6-diaminoheptanedioate [cytosol] + ADP [cytosol] + H+ [cytosol] + Phosphate [cytosol]
   Genes: k141_270_73 or k141_270_74 or k141_270_75 or k141_270_76 or (k141_270_73 and k141_270_74 and k141_270_75 and k141_270_76) or (k141_174_5 and k141_174_6 and k141_174_7 and k141_174_8 and k141_174_9) or (k141_174_6 and k141_174_7 and k141_174_8 and k141_174_9 and k141_29_83)

6. L-alanyl-gamma-D-glutamyl-meso-diaminopimelate hydrolase
   L-alanine-D-glutamate-meso-2,6-diaminoheptanedioate + H2O => Meso-2,6-Diaminoheptanedioate + L-alanine-D-glutamate  (cytosol)
   Genes: k141_29_82

7. L-alanyl-gamma-glutamate epimerase, EC 5.1.1.20
   L-alanine-D-glutamate <=> L-alanine-L-glutamate  (cytosol)
   Genes: k141_29_81

8. L-alanyl-gamma-L-glutamate peptidase, EC 3.4.13.18
   L-alanine-L-glutamate + H2O => L-Alanine + L-Glutamate  (cytosol)
   Genes: k141_149_31 or k141_61_128 or k141_98_66

9. UDP-N-acetylmuramate:L-alanyl-gamma-D-glutamyl-meso-diaminopimelate ligase
   L-alanine-D-glutamate-meso-2,6-diaminoheptanedioate + ATP + UDP-N-acetylmuramate => ADP + H+ + Phosphate + UDP-N-acetylmuramoyl-L-alanyl-D-gamma-glutamyl-meso-2,6-diaminopimelate  (cytosol)
   Genes: k141_61_102

10. GlcNAc-anhMurNAc transport in via proton symport (periplasm)
   N-Acetyl-D-glucosamine(anhydrous)N-Acetylmuramic acid [periplasm] + H+ [periplasm] => N-Acetyl-D-glucosamine(anhydrous)N-Acetylmuramic acid [cytosol] + H+ [cytosol]
   Genes: k141_45_59

11. N-Acetyl-D-glucosamine(anhydrous)N-Acetylmuramyl beta -1,4-N-acetylglucosaminidase
   N-Acetyl-D-glucosamine(anhydrous)N-Acetylmuramic acid + H2O => N-Acetyl-D-glucosamine + 1,6-anhydrous-N-Acetylmuramate  (cytosol)
   Genes: k141_263_36 or k141_264_53

12. N-acetylglucosamine kinase, EC 2.7.1.59
   N-Acetyl-D-glucosamine + ATP => N-Acetyl-D-glucosamine 6-phosphate + ADP + H+  (cytosol)
   Genes: k141_264_40

13. 1,6-anhydrous-N-Acetylmuramate kinase
   1,6-anhydrous-N-Acetylmuramate + ATP + H2O => N-acetylmuramate 6-phosphate + ADP + H+  (cytosol)
   Genes: k141_192_22

14. GlcNAc-anhMurNAc tripeptide transport in via proton symport (periplasm)
   N-Acetyl-D-glucosamine(anhydrous)N-Acetylmuramyl-tripeptide [periplasm] + H+ [periplasm] => N-Acetyl-D-glucosamine(anhydrous)N-Acetylmuramyl-tripeptide [cytosol] + H+ [cytosol]
   Genes: k141_45_59

15. N-Acetyl-D-glucosamine(anhydrous)N-Acetylmuramyl-tripeptide amidase
   N-Acetyl-D-glucosamine(anhydrous)N-Acetylmuramyl-tripeptide + H2O => L-alanine-D-glutamate-meso-2,6-diaminoheptanedioate + N-Acetyl-D-glucosamine(anhydrous)N-Acetylmuramic acid  (cytosol)
   Genes: k141_189_51 or k141_4_28

16. N-Acetyl-D-glucosamine(anhydrous)N-Acetylmuramyl-tripeptide beta -1,4-N-acetylglucosaminidase
   N-Acetyl-D-glucosamine(anhydrous)N-Acetylmuramyl-tripeptide + H2O => N-Acetyl-D-glucosamine + 1,6-anhydrous-N-Acetylmuramyl-tripeptide  (cytosol)
   Genes: k141_263_36 or k141_264_53

17. Anhydrous-N-Acetylmuramyl-tripeptide amidase
   1,6-anhydrous-N-Acetylmuramyl-tripeptide + H2O => L-alanine-D-glutamate-meso-2,6-diaminoheptanedioate + 1,6-anhydrous-N-Acetylmuramate  (cytosol)
   Genes: k141_189_51 or k141_4_28

18. N-Acetyl-D-glucosamine(anhydrous)N-Acetylmuramyl-tetrapeptide amidase (periplasm)
   N-Acetyl-D-glucosamine(anhydrous)N-Acetylmuramyl-tetrapeptide + H2O => L-alanine-D-glutamate-meso-2,6-diaminoheptanedioate-D-alanine + N-Acetyl-D-glucosamine(anhydrous)N-Acetylmuramic acid  (periplasm)
   Genes: k141_143_70 or k141_189_51 or k141_252_100 or k141_61_33

19. Tetrapeptide L,D-carboxypeptidase (periplasm)
   L-alanine-D-glutamate-meso-2,6-diaminoheptanedioate-D-alanine + H2O => L-alanine-D-glutamate-meso-2,6-diaminoheptanedioate + D-Alanine  (periplasm)
   Genes: k141_270_78

20. Tetrapeptide (LalaDgluMdapDala) transport via ABC system (periplasm)
   L-alanine-D-glutamate-meso-2,6-diaminoheptanedioate-D-alanine [periplasm] + ATP [cytosol] + H2O [cytosol] => L-alanine-D-glutamate-meso-2,6-diaminoheptanedioate-D-alanine [cytosol] + ADP [cytosol] + H+ [cytosol] + Phosphate [cytosol]
   Genes: k141_270_73 or k141_270_74 or k141_270_75 or k141_270_76 or (k141_174_6 and k141_174_7 and k141_174_8 and k141_174_9) or (k141_270_73 and k141_270_74 and k141_270_75 and k141_270_76) or (k141_174_5 and k141_174_6 and k141_174_7 and k141_174_8 and k141_174_9)

21. Tetrapeptide L,D-carboxypeptidase
   L-alanine-D-glutamate-meso-2,6-diaminoheptanedioate-D-alanine + H2O => L-alanine-D-glutamate-meso-2,6-diaminoheptanedioate + D-Alanine  (cytosol)
   Genes: k141_182_5

22. UDP-N-acetylmuramate:L-alanyl-gamma-D-glutamyl-meso-diaminopimelate-D-alanine ligase
   L-alanine-D-glutamate-meso-2,6-diaminoheptanedioate-D-alanine + ATP + UDP-N-acetylmuramate => ADP + H+ + Phosphate + UDP-N-acetylmuramoyl-L-alanyl-D-gamma-glutamyl-meso-2,6-diaminopimelate-D-alanine  (cytosol)
   Genes: k141_61_102

23. UDP-N-acetylmuramoyl-L-alanyl-D-gamma-glutamyl-meso-2,6-diaminopimelate-D-alanine L,D-carboxypeptidase
   H2O + UDP-N-acetylmuramoyl-L-alanyl-D-gamma-glutamyl-meso-2,6-diaminopimelate-D-alanine => D-Alanine + UDP-N-acetylmuramoyl-L-alanyl-D-gamma-glutamyl-meso-2,6-diaminopimelate  (cytosol)
   Genes: k141_182_5

24. N-Acetyl-D-glucosamine(anhydrous)N-Acetylmuramyl-tetrapeptide L,D-carboxypeptidase (periplasmic)
   N-Acetyl-D-glucosamine(anhydrous)N-Acetylmuramyl-tetrapeptide + H2O => D-Alanine + N-Acetyl-D-glucosamine(anhydrous)N-Acetylmuramyl-tripeptide  (periplasm)
   Genes: k141_270_78

25. GlcNAc-anhMurNAc tetrapeptide transport in via proton symport (periplasm)
   N-Acetyl-D-glucosamine(anhydrous)N-Acetylmuramyl-tetrapeptide [periplasm] + H+ [periplasm] => N-Acetyl-D-glucosamine(anhydrous)N-Acetylmuramyl-tetrapeptide [cytosol] + H+ [cytosol]
   Genes: k141_45_59

26. N-Acetyl-D-glucosamine(anhydrous)N-Acetylmuramyl-tetrapeptide amidase
   N-Acetyl-D-glucosamine(anhydrous)N-Acetylmuramyl-tetrapeptide + H2O => L-alanine-D-glutamate-meso-2,6-diaminoheptanedioate-D-alanine + N-Acetyl-D-glucosamine(anhydrous)N-Acetylmuramic acid  (cytosol)
   Genes: k141_189_51 or k141_4_28

27. N-Acetyl-D-glucosamine(anhydrous)N-Acetylmuramyl-tetrapeptide L,D-carboxypeptidase
   N-Acetyl-D-glucosamine(anhydrous)N-Acetylmuramyl-tetrapeptide + H2O => D-Alanine + N-Acetyl-D-glucosamine(anhydrous)N-Acetylmuramyl-tripeptide  (cytosol)
   Genes: k141_182_5

28. N-Acetyl-D-glucosamine(anhydrous)N-Acetylmuramyl-tetrapeptide beta -1,4-N-acetylglucosaminidase
   N-Acetyl-D-glucosamine(anhydrous)N-Acetylmuramyl-tetrapeptide + H2O => N-Acetyl-D-glucosamine + 1,6-anhydrous-N-Acetylmuramyl-tetrapeptide  (cytosol)
   Genes: k141_263_36 or k141_264_53

29. Anhydrous-N-Acetylmuramyl-tetrapeptide amidase
   1,6-anhydrous-N-Acetylmuramyl-tetrapeptide + H2O => L-alanine-D-glutamate-meso-2,6-diaminoheptanedioate-D-alanine + 1,6-anhydrous-N-Acetylmuramate  (cytosol)
   Genes: k141_189_51 or k141_4_28

30. Anhydrous-N-Acetylmuramyl-tetrapeptide L,D-carboxypeptidase
   1,6-anhydrous-N-Acetylmuramyl-tetrapeptide + H2O => D-Alanine + 1,6-anhydrous-N-Acetylmuramyl-tripeptide  (cytosol)
   Genes: k141_182_5

31. Murein D,D-endopeptidase (murein5px4p) (periplasm)
   H2O + Two disacharide linked murein units, pentapeptide crosslinked tetrapeptide (A2pm->D-ala) (middle of chain) => Two linked disacharide pentapeptide and tetrapeptide murein units (uncrosslinked, middle of chain)  (periplasm)
   Genes: k141_112_5 or k141_192_241 or k141_192_37 or k141_221_108 or k141_263_10 or k141_270_78 or k141_27_83

32. Murein D,D-endopeptidase (murein4px4px4p) (periplasm)
   H2O + Three disacharide linked murein units (tetrapeptide crosslinked tetrapeptide (A2pm->D-ala) & tetrapeptide corsslinked tetrapeptide (A2pm->D-ala)) (middle of chain) => Three disacharide linked murein units (tetrapeptide crosslinked tetrapeptide (A2pm->D-ala), one uncrosslinked tetrapaptide) (middle of chain)  (periplasm)
   Genes: k141_112_5 or k141_192_241 or k141_192_37 or k141_221_108 or k141_263_10 or k141_270_78 or k141_27_83

33. Murein lytic transglycosylase (murein4px4p4p) (periplasm)
   Three disacharide linked murein units (tetrapeptide crosslinked tetrapeptide (A2pm->D-ala), one uncrosslinked tetrapaptide) (middle of chain) => N-Acetyl-D-glucosamine(anhydrous)N-Acetylmuramyl-tetrapeptide + Two disacharide linked murein units, tetrapeptide corsslinked tetrapeptide (A2pm->D-ala) (middle of chain)  (periplasm)
   Genes: k141_149_52 or k141_182_6 or k141_189_52 or k141_237_55 or k141_264_64 or k141_36_12 or k141_4_148 or k141_56_9

34. Murein D,D-endopeptidase (murein4px4p) (periplasm)
   H2O + Two disacharide linked murein units, tetrapeptide corsslinked tetrapeptide (A2pm->D-ala) (middle of chain) => Two linked disacharide tetrapeptide murein units (uncrosslinked, middle of chain)  (periplasm)
   Genes: k141_112_5 or k141_192_241 or k141_192_37 or k141_221_108 or k141_263_10 or k141_270_78 or k141_27_83

35. Murein lytic transglycosylase (murein4p4p) (periplasm)
   Two linked disacharide tetrapeptide murein units (uncrosslinked, middle of chain) => 2 N-Acetyl-D-glucosamine(anhydrous)N-Acetylmuramyl-tetrapeptide  (periplasm)
   Genes: k141_149_52 or k141_182_6 or k141_189_52 or k141_237_55 or k141_264_64 or k141_36_12 or k141_4_148 or k141_56_9

36. Murein L,D-endopeptidase (murein3px3p) (periplasm)
   H2O + Two disacharide linked murein units, tripeptide crosslinked tripeptide (A2pm->A2pm) (middle of chain) => Two linked disacharide tripeptide murein units (uncrosslinked, middle of chain)  (periplasm)
   Genes: k141_143_16 or k141_192_151 or k141_192_241 or k141_27_83

37. Murein lytic transglycosylase (murein3p3p) (periplasm)
   Two linked disacharide tripeptide murein units (uncrosslinked, middle of chain) => 2 N-Acetyl-D-glucosamine(anhydrous)N-Acetylmuramyl-tripeptide  (periplasm)
   Genes: k141_149_52 or k141_182_6 or k141_189_52 or k141_237_55 or k141_264_64 or k141_36_12 or k141_4_148 or k141_56_9

38. Murein L,D-endopeptidase (murein5px3p) (periplasm)
   H2O + Two disacharide linked murein units, pentapeptide corsslinked tripeptide (A2pm->A2pm) (middle of chain) => Two linked disacharide pentapeptide and tripeptide murein units (uncrosslinked, middle of chain)  (periplasm)
   Genes: k141_143_16 or k141_192_151 or k141_192_241 or k141_27_83

Genes: k141_270_73, k141_270_74, k141_270_75, k141_270_76, k141_174_5, k141_174_6, k141_174_7, k141_174_8, k141_174_9, k141_29_83, k141_182_5, k141_270_78, k141_264_40, k141_189_51, k141_4_28, k141_143_70, k141_252_100, k141_61_33, k141_263_36, k141_264_53, k141_45_59, k141_263_15, k141_57_79, k141_29_81, k141_192_22, k141_29_82, k141_149_31, k141_61_128, k141_98_66, k141_112_5, k141_192_241, k141_192_37, k141_221_108, k141_263_10, k141_27_83, k141_143_16, k141_192_151, k141_149_52, k141_182_6, k141_189_52, k141_237_55, k141_264_64, k141_36_12, k141_4_148, k141_56_9, k141_61_102

Subsystem: Murein Recycling